Lactobacillus sp. UMNPBX17 (Tjmoutinho/Lactobacillus): Geraniol degradation
Organism: Lactobacillus sp. UMNPBX17
3 reactions and 1 gene.
The model file names no subsystems; reactions are grouped by the subsystem or pathway that their identifiers have in BiGG, VMH, KEGG or MetaCyc, so a group may be only a fragment of its pathway.

- H2O + NAD + Geranial <=> NADH + 2 H+ + Geranic acid in the cytosol. rxn07875 (EC 1.2.1.-, 1.2.1.86), encoded by 2042030_._3_._peg_._778.
- H2O + NAD + (R)-(+)-Citronellal <=> NADH + 2 H+ + Citronellate in the cytosol. rxn07876 (EC 1.2.1.-), encoded by 2042030_._3_._peg_._778.
- H2O + NAD + (S)-(-)-Citronellal <=> NADH + 2 H+ + Citronellate in the cytosol. rxn07885 (EC 1.2.1.-), encoded by 2042030_._3_._peg_._778.